A KEGG organism pathway
Organism: Bradyrhizobium vignae (Prokaryotes > Bacteria > Alphaproteobacteria > Bradyrhizobium) (part 9 of 10)
Derived from the reference map by orthology, which does not show that the pathway is active here.

[Further reactions]
* Indole <=> L-Tryptophan. L-Serine + Indole <=> L-Tryptophan + H2O (R00674, EC 4.2.1.20). Catalysed by tryptophan synthase alpha chain: trpA; tryptophan synthase beta chain: trpB.
* 3-Dehydroshikimate <=> Shikimate. Shikimate + NAD+ <=> 3-Dehydroshikimate + NADH + H+ (R06847, EC 1.1.1.24). Catalysed by quinate/shikimate dehydrogenase (NAD+): aroE (BRAD3257_6024), aroE (BRAD3257_8666).
* Pyridoxal phosphate <=> Pyridoxamine phosphate. Pyridoxamine phosphate + H2O + Oxygen <=> Pyridoxal phosphate + Ammonia + Hydrogen peroxide (R00277, EC 1.4.3.5). Catalysed by pyridoxamine 5'-phosphate oxidase: pdxH.
* Pyridoxamine phosphate <=> Pyridoxamine. ATP + Pyridoxamine <=> ADP + Pyridoxamine phosphate (R02493, EC 2.7.1.35). Catalysed by pyridoxine kinase: BRAD3257_4780.
* D-Gluconic acid <=> D-Glucono-1,5-lactone. D-Glucono-1,5-lactone + H2O <=> D-Gluconic acid (R01519, EC 3.1.1.17). Catalysed by gluconolactonase: BRAD3257_2554, BRAD3257_2796, BRAD3257_5744, BRAD3257_5890, BRAD3257_5897, BRAD3257_6043.
* D-Glucono-1,5-lactone <=> beta-D-Glucose. beta-D-Glucose + NAD+ <=> D-Glucono-1,5-lactone + NADH + H+ (R01520, EC 1.1.1.47). Catalysed by glucose 1-dehydrogenase: gdh (BRAD3257_6165), gdhII (BRAD3257_8064).
* D-Glucono-1,5-lactone <=> beta-D-Glucose. beta-D-Glucose + NADP+ <=> D-Glucono-1,5-lactone + NADPH + H+ (R01521, EC 1.1.1.47). Catalysed by glucose 1-dehydrogenase: gdh, gdhII.
* D-Glucono-1,5-lactone <=> D-Glucose. D-Glucose + Ubiquinone <=> D-Glucono-1,5-lactone + Ubiquinol (R06620, EC 1.1.5.2). Catalysed by quinoprotein glucose dehydrogenase: BRAD3257_3338.
* D-Gluconic acid <=> 6-Phospho-D-gluconate. ATP + D-Gluconic acid <=> ADP + 6-Phospho-D-gluconate (R01737, EC 2.7.1.12). Catalysed by gluconokinase: gntK (BRAD3257_2493).
* 2-Dehydro-3-deoxy-D-gluconate <=> (4S)-4,6-Dihydroxy-2,5-dioxohexanoate. 2-Dehydro-3-deoxy-D-gluconate + NAD+ <=> (4S)-4,6-Dihydroxy-2,5-dioxohexanoate + NADH + H+ (R01542, EC 1.1.1.127). Catalysed by 2-dehydro-3-deoxy-D-gluconate 5-dehydrogenase: kduD (BRAD3257_4685).
* O-Phospho-L-serine <=> L-Cysteine. O-Phospho-L-serine + Hydrogen sulfide <=> L-Cysteine + Orthophosphate (R07274, EC 2.5.1.47). Catalysed by cysteine synthase: BRAD3257_0541, cysK, BRAD3257_4550, BRAD3257_6578.
* N-Formyl-4-amino-5-aminomethyl-2-methylpyrimidine <=> 4-Amino-5-aminomethyl-2-methylpyrimidine. N-Formyl-4-amino-5-aminomethyl-2-methylpyrimidine + H2O <=> 4-Amino-5-aminomethyl-2-methylpyrimidine + Formate (R11313, EC 3.5.1.-). Catalysed by formylaminopyrimidine deformylase: BRAD3257_7678.
* Tryptamine <=> Indole-3-acetaldehyde. Tryptamine + H2O + Oxygen <=> Indole-3-acetaldehyde + Ammonia + Hydrogen peroxide (R02173, EC 1.4.3.4). Catalysed by monoamine oxidase: BRAD3257_0299.
* 3-Hydroxy-9,10-secoandrosta-1,3,5(10)-triene-9,17-dione <=> 3,4-Dihydroxy-9,10-secoandrosta-1,3,5(10)-triene-9,17-dione. 3-Hydroxy-9,10-secoandrosta-1,3,5(10)-triene-9,17-dione + Reduced FMN + Oxygen <=> 3,4-Dihydroxy-9,10-secoandrosta-1,3,5(10)-triene-9,17-dione + FMN + H2O (R09819, EC 1.14.14.12). Catalysed by 3-hydroxy-9,10-secoandrosta-1,3,5(10)-triene-9,17-dione monooxygenase: BRAD3257_3033.
* dTTP <=> dTMP. dTTP + H2O <=> dTMP + Diphosphate (R11323, EC 3.6.1.9, 3.6.1.-). Catalysed by nucleoside triphosphate diphosphatase: mazG; nucleoside triphosphate pyrophosphatase: BRAD3257_0204, BRAD3257_8427.
* Thymidine <=> dTMP. dTMP + H2O <=> Thymidine + Orthophosphate (R01569, EC 3.1.3.5, 3.1.3.89). Catalysed by 5'-nucleotidase: BRAD3257_6363; 5'/3'-nucleotidase: surE; 5'-nucleotidase: BRAD3257_6494.
* 7,8-Diaminononanoate <=> 8-Amino-7-(carboxyamino)nonanoate. 7,8-Diaminononanoate + CO2 <=> 8-Amino-7-(carboxyamino)nonanoate (R12933, EC 6.3.3.3). Catalysed by dethiobiotin synthetase: bioD, BRAD3257_7224.
* 3-Hydroxypimeloyl-CoA <=> 3-Oxopimeloyl-CoA. 3-Hydroxypimeloyl-CoA + NAD+ <=> 3-Oxopimeloyl-CoA + NADH + H+ (R05305, EC 1.1.1.35). Catalysed by 3-hydroxyacyl-CoA dehydrogenase / enoyl-CoA hydratase / 3-hydroxybutyryl-CoA epimerase: fadB, BRAD3257_6631; 3-hydroxyacyl-CoA dehydrogenase: BRAD3257_1822, BRAD3257_7386, BRAD3257_8239.
* Biotin <=> Biotinyl-5'-AMP. ATP + Biotin <=> Diphosphate + Biotinyl-5'-AMP (R01074, EC 6.3.4.15). Catalysed by BirA family transcriptional regulator, biotin operon repressor / biotin---[acetyl-CoA-carboxylase] ligase: birA (BRAD3257_4135).
* Biotinyl-5'-AMP <=> Holo-[carboxylase]. Biotinyl-5'-AMP + Apo-[carboxylase] <=> AMP + Holo-[carboxylase] (R05145, EC 6.3.4.15). Catalysed by BirA family transcriptional regulator, biotin operon repressor / biotin---[acetyl-CoA-carboxylase] ligase: birA.
* (S)-Allantoin <=> (R)(-)-Allantoin (R03925, EC 5.1.99.3). Catalysed by allantoin racemase: hyuE (BRAD3257_3534), BRAD3257_5322.
* Allantoate <=> (S)-Ureidoglycine. Allantoate + H2O <=> (S)-Ureidoglycine + Ammonia + CO2 (R02423, EC 3.5.3.9). Catalysed by allantoate deiminase: amaB (BRAD3257_3000).
* (S)-Ureidoglycolate <=> Urea. (S)-Ureidoglycolate <=> Glyoxylate + Urea (R00776, EC 4.3.2.3). Catalysed by ureidoglycolate lyase: BRAD3257_2807.
* Urea-1-carboxylate <=> CO2. Urea-1-carboxylate + H2O <=> 2 CO2 + 2 Ammonia (R00005, EC 3.5.1.54). Catalysed by allophanate hydrolase: BRAD3257_0587, atzF (BRAD3257_8682).
* Urea <=> HCO3-. Urea + 2 H2O <=> HCO3- + 2 Ammonia (R13420, EC 3.5.1.5). Catalysed by urease subunit alpha: ureC (BRAD3257_8179); urease subunit beta: ureB (BRAD3257_8181); urease subunit gamma: ureA (BRAD3257_8182).
* HCO3- <=> CO2. HCO3- + H+ <=> CO2 + H2O (R10092, EC 4.2.1.1). Catalysed by carbonic anhydrase: BRAD3257_0346, BRAD3257_4183, icfA (BRAD3257_7077).
* alpha-Maltose 1-phosphate <=> Amylose. alpha-Maltose 1-phosphate + Amylose(n) <=> Orthophosphate + Amylose(n+2) (R09994, EC 2.4.99.16). Catalysed by starch synthase (maltosyl-transferring): glgE (BRAD3257_2489).
* Starch <=> Dextrin. Starch <=> Dextrin + Maltose (R02112, EC 3.2.1.1). Catalysed by maltose alpha-D-glucosyltransferase / alpha-amylase: BRAD3257_2488, BRAD3257_8830.
* Maltodextrin <=> Maltose. Maltodextrin + H2O <=> Maltose (R11262, EC 3.2.1.1). Catalysed by maltose alpha-D-glucosyltransferase / alpha-amylase: BRAD3257_2488, BRAD3257_8830.
* Maltose <=> D-Glucose. Maltose + H2O <=> 2 D-Glucose (R00028, EC 3.2.1.20). Catalysed by alpha-glucosidase: BRAD3257_3853, BRAD3257_6307, aglA.
* Maltose <=> alpha,alpha-Trehalose (R01557, EC 5.4.99.16). Catalysed by maltose alpha-D-glucosyltransferase / alpha-amylase: BRAD3257_2488, BRAD3257_8830.
* Maltose <=> D-Glucose. Amylose + n D-Glucose <=> n Maltose (R05196, EC 2.4.1.25). Catalysed by 4-alpha-glucanotransferase: BRAD3257_2490.
* 4a-Hydroxytetrahydrobiopterin <=> Dihydrobiopterin. 4a-Hydroxytetrahydrobiopterin <=> Dihydrobiopterin + H2O (R04734, EC 4.2.1.96). Catalysed by 4a-hydroxytetrahydrobiopterin dehydratase: BRAD3257_0306.
* Tetrahydrobiopterin <=> 7,8-Dihydrobiopterin. Tetrahydrobiopterin + NADP+ <=> 7,8-Dihydrobiopterin + NADPH + H+ (R11765, EC 1.5.1.3). Catalysed by dihydrofolate reductase: dhfrIII.
* Naringenin <=> Naringenin 7-O-beta-D-glucoside. Naringenin 7-O-beta-D-glucoside + H2O <=> Naringenin + beta-D-Glucose (R13081, EC 3.2.1.21). Catalysed by beta-glucosidase: bglA.
* Tyramine <=> 4-Hydroxyphenylacetaldehyde. Tyramine + H2O + Oxygen <=> 4-Hydroxyphenylacetaldehyde + Ammonia + Hydrogen peroxide (R02382, EC 1.4.3.4). Catalysed by monoamine oxidase: BRAD3257_0299.
* (S)-4-Hydroxymandelonitrile <=> Dhurrin. Dhurrin + H2O <=> (S)-4-Hydroxymandelonitrile + beta-D-Glucose (R10035, EC 3.2.1.21). Catalysed by beta-glucosidase: bglA.
* Sphinganine 1-phosphate <=> Ethanolamine phosphate. Sphinganine 1-phosphate <=> Ethanolamine phosphate + Hexadecanal (R02464, EC 4.1.2.27). Catalysed by sphinganine-1-phosphate aldolase: BRAD3257_7310, BRAD3257_7358.
* Reduced FMN <=> FMN. Reduced FMN + NADP+ <=> FMN + NADPH + H+ (R05706, EC 1.5.1.38). Catalysed by FMN reductase: BRAD3257_1782.
* Reduced FMN <=> Dimethylbenzimidazole. Reduced FMN + Oxygen <=> Dimethylbenzimidazole + D-Erythrose 4-phosphate + H2O (R09083, EC 1.13.11.79). Catalysed by 5,6-dimethylbenzimidazole synthase: BRAD3257_5446.
* 2-Hydroxyhepta-2,4-dienedioate <=> 2,4-Dihydroxyhept-2-enedioate. 2-Hydroxyhepta-2,4-dienedioate + H2O <=> 2,4-Dihydroxyhept-2-enedioate (R06897, EC 4.2.1.-). Catalysed by 2-oxo-hept-3-ene-1,7-dioate hydratase: hpcG (BRAD3257_5731), hpcG (BRAD3257_8446).
* 2-Oxohept-3-enedioate <=> 2,4-Dihydroxyhept-2-enedioate. 2-Oxohept-3-enedioate + H2O <=> 2,4-Dihydroxyhept-2-enedioate (R04132, EC 4.2.1.-). Catalysed by 2-oxo-hept-3-ene-1,7-dioate hydratase: hpcG.
* Formaldehyde <=> S-(Hydroxymethyl)glutathione. Glutathione + Formaldehyde <=> S-(Hydroxymethyl)glutathione (R06982, EC 4.4.1.22). Catalysed by S-(hydroxymethyl)glutathione synthase: gfa (BRAD3257_2931).
* S-(Hydroxymethyl)glutathione <=> S-Formylglutathione. S-(Hydroxymethyl)glutathione + NAD+ <=> S-Formylglutathione + NADH + H+ (R06983, EC 1.1.1.284). Catalysed by S-(hydroxymethyl)glutathione dehydrogenase / alcohol dehydrogenase: frmA, BRAD3257_8514.
* S-Formylglutathione <=> Formate. S-Formylglutathione + H2O <=> Formate + Glutathione (R00527, EC 3.1.2.12). Catalysed by S-formylglutathione hydrolase: fghA (BRAD3257_2962).
* D-Galacturonate <=> D-Galactaro-1,5-lactone. D-Galacturonate + NAD+ <=> D-Galactaro-1,5-lactone + NADH + H+ (R10841, EC 1.1.1.203). Catalysed by uronate dehydrogenase: BRAD3257_5889.
* Molybdoenzyme molybdenum cofactor <=> Guanylyl molybdenum cofactor. Molybdoenzyme molybdenum cofactor + GTP <=> Guanylyl molybdenum cofactor + Diphosphate (R11581, EC 2.7.7.77). Catalysed by molybdenum cofactor guanylyltransferase: mobA (BRAD3257_6934).
* Molybdoenzyme molybdenum cofactor <=> Cytidylyl molybdenum cofactor. Molybdoenzyme molybdenum cofactor + CTP <=> Cytidylyl molybdenum cofactor + Diphosphate (R11582, EC 2.7.7.76). Catalysed by molybdenum cofactor cytidylyltransferase: BRAD3257_3449.
* Ureidoacrylate <=> Aminoacrylate. Ureidoacrylate + H2O <=> Aminoacrylate + Carbamate (R09980, EC 3.5.1.110). Catalysed by ureidoacrylate peracid hydrolase: BRAD3257_7627, BRAD3257_7680.
* Dopamine <=> 3,4-Dihydroxyphenylacetaldehyde. Dopamine + H2O + Oxygen <=> 3,4-Dihydroxyphenylacetaldehyde + Ammonia + Hydrogen peroxide (R04300, EC 1.4.3.4). Catalysed by monoamine oxidase: BRAD3257_0299.
* 3-Methoxytyramine <=> 3-Methoxy-4-hydroxyphenylacetaldehyde. 3-Methoxytyramine + H2O + Oxygen <=> 3-Methoxy-4-hydroxyphenylacetaldehyde + Hydrogen peroxide + Ammonia (R04890, EC 1.4.3.4). Catalysed by monoamine oxidase: BRAD3257_0299.
* 5-Oxoproline <=> L-Glutamate. ATP + 5-Oxoproline + 2 H2O <=> ADP + Orthophosphate + L-Glutamate (R00251, EC 3.5.2.9). Catalysed by 5-oxoprolinase (ATP-hydrolysing) subunit A: ybgL (BRAD3257_4446); 5-oxoprolinase (ATP-hydrolysing) subunit B: BRAD3257_4448; 5-oxoprolinase (ATP-hydrolysing) subunit C: BRAD3257_4447.
* Propanoate <=> Propanoyl-CoA. ATP + Propanoate + CoA <=> AMP + Diphosphate + Propanoyl-CoA (R00925, EC 6.2.1.1, 6.2.1.17). Catalysed by acetyl-CoA synthetase: acs, BRAD3257_1294, BRAD3257_5096, BRAD3257_7682, BRAD3257_7684; propionyl-CoA synthetase: BRAD3257_8393.
* Propanoate <=> Propanoyl-CoA. Acetyl-CoA + Propanoate <=> Acetate + Propanoyl-CoA (R00928, EC 2.8.3.1). Catalysed by propionate CoA-transferase: ydiF, BRAD3257_8845.
* Propanoate <=> Propanoyl phosphate. ATP + Propanoate <=> ADP + Propanoyl phosphate (R01353, EC 2.7.2.1). Catalysed by acetate kinase: ackA.
* D-Tagatose 6-phosphate <=> D-Tagatose 1,6-bisphosphate. D-Tagatose 6-phosphate + ATP <=> D-Tagatose 1,6-bisphosphate + ADP (R03236, EC 2.7.1.11). Catalysed by ATP-dependent phosphofructokinase / diphosphate-dependent phosphofructokinase: BRAD3257_5864.
* myo-Inositol 4-phosphate <=> myo-Inositol. myo-Inositol 4-phosphate + H2O <=> myo-Inositol + Orthophosphate (R01186, EC 3.1.3.25). Catalysed by myo-inositol-1(or 4)-monophosphatase: BRAD3257_1122, suhB.
* Glycerone <=> Glycerone phosphate. Phosphoenolpyruvate + Glycerone <=> Pyruvate + Glycerone phosphate (R01012, EC 2.7.1.121). Catalysed by phosphoenolpyruvate---glycerone phosphotransferase subunit DhaK: dhaK (BRAD3257_5302); phosphoenolpyruvate---glycerone phosphotransferase subunit DhaL: dhaL (BRAD3257_5307); phosphoenolpyruvate---glycerone phosphotransferase subunit DhaM: BRAD3257_5306.
* Agmatine <=> N-Carbamoylputrescine. Agmatine + H2O <=> N-Carbamoylputrescine + Ammonia (R01416, EC 3.5.3.12). Catalysed by agmatine deiminase: BRAD3257_1505.
* 4-Aminobutyraldehyde <=> 4-Aminobutanoate. 4-Aminobutyraldehyde + NADP+ + H2O <=> 4-Aminobutanoate + NADPH + H+ (R01986, EC 1.2.1.3). Catalysed by aldehyde dehydrogenase (NAD+): dhaS, ald, puuC.
* 4-Aminobutyraldehyde <=> 4-Aminobutanoate. 4-Aminobutyraldehyde + NAD+ + H2O <=> 4-Aminobutanoate + NADH + H+ (R02549, EC 1.2.1.3). Catalysed by aldehyde dehydrogenase (NAD+): dhaS, ald, puuC.
* Putrescine <=> 4-Aminobutyraldehyde. Putrescine + Pyruvate <=> 4-Aminobutyraldehyde + L-Alanine (R08714, EC 2.6.1.113). Catalysed by putrescine---pyruvate transaminase: BRAD3257_2359.
* 5-Hydroxy-N-formylkynurenine <=> 5-Hydroxykynurenine. 5-Hydroxy-N-formylkynurenine + H2O <=> 5-Hydroxykynurenine + Formate (R04911, EC 3.5.1.9). Catalysed by arylformamidase: BRAD3257_4846.
* L-Noradrenaline <=> 3,4-Dihydroxymandelaldehyde. L-Noradrenaline + H2O + Oxygen <=> 3,4-Dihydroxymandelaldehyde + Ammonia + Hydrogen peroxide (R02532, EC 1.4.3.4). Catalysed by monoamine oxidase: BRAD3257_0299.
* 3,4-Dihydroxymandelaldehyde <=> L-Adrenaline. L-Adrenaline + H2O + Oxygen <=> 3,4-Dihydroxymandelaldehyde + Methylamine + Hydrogen peroxide (R02919, EC 1.4.3.4). Catalysed by monoamine oxidase: BRAD3257_0299.
* L-Metanephrine <=> 3-Methoxy-4-hydroxyphenylglycolaldehyde. L-Metanephrine + H2O + Oxygen <=> 3-Methoxy-4-hydroxyphenylglycolaldehyde + Hydrogen peroxide + Methylamine (R04894, EC 1.4.3.4). Catalysed by monoamine oxidase: BRAD3257_0299.
* 3,4-Dihydroxymandelaldehyde <=> 3,4-Dihydroxyphenylethyleneglycol. 3,4-Dihydroxyphenylethyleneglycol + NAD+ <=> 3,4-Dihydroxymandelaldehyde + NADH + H+ (R04880, EC 1.1.1.1). Catalysed by S-(hydroxymethyl)glutathione dehydrogenase / alcohol dehydrogenase: frmA, BRAD3257_8514; alcohol dehydrogenase, propanol-preferring: BRAD3257_1794, adhA, BRAD3257_4911, BRAD3257_5924.
* L-Normetanephrine <=> 3-Methoxy-4-hydroxyphenylglycolaldehyde. L-Normetanephrine + H2O + Oxygen <=> 3-Methoxy-4-hydroxyphenylglycolaldehyde + Ammonia + Hydrogen peroxide (R04893, EC 1.4.3.4). Catalysed by monoamine oxidase: BRAD3257_0299.
* Creatinine <=> Creatine. Creatinine + H2O <=> Creatine (R01884, EC 3.5.2.10). Catalysed by creatinine amidohydrolase: BRAD3257_0711.
* Creatinine <=> N-Methylhydantoin. Creatinine + H2O <=> N-Methylhydantoin + Ammonia (R02922, EC 3.5.4.21). Catalysed by cytosine/creatinine deaminase: BRAD3257_5185; cytosine/creatinine deaminase: BRAD3257_4260.
* N-Methylhydantoin <=> N-Carbamoylsarcosine. ATP + N-Methylhydantoin + 2 H2O <=> ADP + Orthophosphate + N-Carbamoylsarcosine (R03187, EC 3.5.2.14). Catalysed by N-methylhydantoinase A: BRAD3257_2272, BRAD3257_5414, BRAD3257_7360, BRAD3257_7378, BRAD3257_7641, BRAD3257_8062; N-methylhydantoinase B: BRAD3257_2271, BRAD3257_5413, BRAD3257_7359, BRAD3257_7377, BRAD3257_7642, BRAD3257_8061.
* L-Glutamate 5-semialdehyde <=> L-Glutamate. L-Glutamate 5-semialdehyde + NAD+ + H2O <=> L-Glutamate + NADH + H+ (R00245, EC 1.2.1.88). Catalysed by 1-pyrroline-5-carboxylate dehydrogenase: BRAD3257_7349, BRAD3257_7655; RHH-type transcriptional regulator, proline utilization regulon repressor / proline dehydrogenase / delta 1-pyrroline-5-carboxylate dehydrogenase: BRAD3257_1380.
* 3'-Phosphoadenylyl sulfate <=> Adenylyl sulfate. 3'-Phosphoadenylyl sulfate + H2O <=> Adenylyl sulfate + Orthophosphate (R00508, EC 3.1.3.7). Catalysed by 3'(2'), 5'-bisphosphate nucleotidase: BRAD3257_1426.
* Parapyruvate <=> Pyruvate. Parapyruvate <=> 2 Pyruvate (R00008, EC 4.1.3.17). Catalysed by 4-hydroxy-4-methyl-2-oxoglutarate aldolase: proA (BRAD3257_5189).
* D-Galactose <=> D-Galactono-1,4-lactone. D-Galactose + NAD+ <=> D-Galactono-1,4-lactone + NADH + H+ (R01094, EC 1.1.1.48). Catalysed by D-galactose 1-dehydrogenase: araA (BRAD3257_5483).
* D-Galactose <=> D-Galactono-1,4-lactone. D-Galactose + NADP+ <=> D-Galactono-1,4-lactone + NADPH + H+ (R01097, EC 1.1.1.48). Catalysed by D-galactose 1-dehydrogenase: araA.
* sn-Glycerol 3-phosphate <=> Glycerone phosphate. sn-Glycerol 3-phosphate + NAD+ <=> Glycerone phosphate + NADH + H+ (R00842, EC 1.1.1.94). Catalysed by glycerol-3-phosphate dehydrogenase (NAD(P)+): gpsA (BRAD3257_0275).
* sn-Glycerol 3-phosphate <=> Glycerone phosphate. sn-Glycerol 3-phosphate + NADP+ <=> Glycerone phosphate + NADPH + H+ (R00844, EC 1.1.1.94). Catalysed by glycerol-3-phosphate dehydrogenase (NAD(P)+): gpsA.
* sn-Glycerol 3-phosphate <=> Glycerol. ATP + Glycerol <=> ADP + sn-Glycerol 3-phosphate (R00847, EC 2.7.1.30). Catalysed by glycerol kinase: glpK (BRAD3257_8231).
* sn-Glycerol 3-phosphate <=> Glycerone phosphate. sn-Glycerol 3-phosphate + FAD <=> Glycerone phosphate + FADH2 (R00848, EC 1.1.5.3). Catalysed by glycerol-3-phosphate dehydrogenase: glpD (BRAD3257_6623), glpD (BRAD3257_7989).
* sn-Glycerol 3-phosphate <=> 1-Acyl-sn-glycerol 3-phosphate. Acyl phosphate + sn-Glycerol 3-phosphate <=> 1-Acyl-sn-glycerol 3-phosphate + Orthophosphate (R12241, EC 2.3.1.275). Catalysed by acyl phosphate:glycerol-3-phosphate acyltransferase: plsY (BRAD3257_3949).
* 1,2-Diacyl-sn-glycerol <=> Phosphatidate. ATP + 1,2-Diacyl-sn-glycerol <=> ADP + Phosphatidate (R02240, EC 2.7.1.107). Catalysed by diacylglycerol kinase (ATP): BRAD3257_5263.
* 1-Aminocyclopropane-1-carboxylate <=> 2-Oxobutanoate. 1-Aminocyclopropane-1-carboxylate + H2O <=> 2-Oxobutanoate + Ammonia (R00997, EC 3.5.99.7). Catalysed by 1-aminocyclopropane-1-carboxylate deaminase: acdS (BRAD3257_0539).
* Pectate <=> D-Galacturonate. Pectate + H2O <=> D-Galacturonate + Pectate (R01982, EC 3.2.1.15). Catalysed by polygalacturonase: peh.
* 4-Deoxy-L-threo-hex-4-enopyranuronate <=> 5-Dehydro-4-deoxy-D-glucuronate (R13196, EC 4.2.99.25). Catalysed by unsaturated pyranuronate lyase: BRAD3257_0644.
* Phosphatidylethanolamine <=> Phosphatidate. Phosphatidylethanolamine + H2O <=> Ethanolamine + Phosphatidate (R02051, EC 3.1.4.4). Catalysed by phospholipase D1/2: BRAD3257_4486.
* Ethanolamine <=> Acetaldehyde. Ethanolamine <=> Acetaldehyde + Ammonia (R00749, EC 4.3.1.7). Catalysed by ethanolamine ammonia-lyase large subunit: eutB (BRAD3257_5715); ethanolamine ammonia-lyase small subunit: eutC (BRAD3257_5713).
* CDP-diacylglycerol + Phosphatidylglycerol <=> Cardiolipin. Phosphatidylglycerol + CDP-diacylglycerol <=> Cardiolipin + CMP (R02030, EC 2.7.8.41). Catalysed by cardiolipin synthase (CMP-forming): BRAD3257_1172, BRAD3257_4887.
* D-Glucose 6-phosphate <=> D-Glucose. ATP + D-Glucose <=> ADP + D-Glucose 6-phosphate (R00299, EC 2.7.1.2). Catalysed by glucokinase: glk.
* D-Glucose 6-phosphate <=> D-Fructose 6-phosphate (R00771, EC 5.3.1.9). Catalysed by transaldolase / glucose-6-phosphate isomerase: BRAD3257_2497.
* D-Glucose 6-phosphate <=> 1D-myo-Inositol 3-phosphate (R07324, EC 5.5.1.4). Catalysed by myo-inositol-1-phosphate synthase: ino (BRAD3257_5340).
* D-Ornithine <=> 5-Amino-2-oxopentanoic acid. D-Ornithine + 2-Oxo acid <=> 5-Amino-2-oxopentanoic acid + D-Amino acid (R02459, EC 2.6.1.21). Catalysed by D-alanine transaminase: BRAD3257_1054.
* Glutathione <=> Cys-Gly. Glutathione + H2O <=> Cys-Gly + L-Glutamate (R00494, EC 3.4.19.13). Catalysed by gamma-glutamyltranspeptidase / glutathione hydrolase: ggt (BRAD3257_0260), BRAD3257_1473, ggt (BRAD3257_5837), BRAD3257_6654.
* Cys-Gly <=> Glycine + L-Cysteine. Cys-Gly + H2O <=> L-Cysteine + Glycine (R00899, EC 3.4.11.1). Catalysed by leucyl aminopeptidase: pepA (BRAD3257_4903), BRAD3257_8216.
* Glutathione <=> (5-L-Glutamyl)-L-amino acid. Glutathione + L-Amino acid <=> Cys-Gly + (5-L-Glutamyl)-L-amino acid (R01262, EC 2.3.2.2). Catalysed by gamma-glutamyltranspeptidase / glutathione hydrolase: ggt, BRAD3257_1473, BRAD3257_6654.
* Glutathione <=> R-S-Glutathione. RX + Glutathione <=> Halide + R-S-Glutathione (R03522, EC 2.5.1.18). Catalysed by glutathione S-transferase: BRAD3257_0056, BRAD3257_0128, BRAD3257_0258, BRAD3257_1236, BRAD3257_1251, BRAD3257_1378, BRAD3257_1707, BRAD3257_1802, BRAD3257_2549, BRAD3257_3313, BRAD3257_3406, BRAD3257_3477, BRAD3257_3738, BRAD3257_3883, BRAD3257_4631, BRAD3257_4711, gst (BRAD3257_6550), BRAD3257_8060, BRAD3257_8282, BRAD3257_8731.
* R-S-Glutathione <=> R-S-Cysteinylglycine. R-S-Glutathione + H2O <=> R-S-Cysteinylglycine + L-Glutamate (R03916, EC 2.3.2.2). Catalysed by gamma-glutamyltranspeptidase / glutathione hydrolase: ggt, BRAD3257_1473, BRAD3257_6654.
* R-S-Cysteinylglycine <=> S-Substituted L-cysteine. R-S-Cysteinylglycine + H2O <=> S-Substituted L-cysteine + Glycine (R04951, EC 3.4.11.1). Catalysed by leucyl aminopeptidase: pepA, BRAD3257_8216.
* Glutathione disulfide <=> Glutathione. 2 Glutathione + NADP+ <=> Glutathione disulfide + NADPH + H+ (R00115, EC 1.8.1.7). Catalysed by glutathione reductase (NADPH): gor (BRAD3257_5275).
* Glutathione <=> 5-Oxoproline + Cys-Gly. Glutathione <=> Cys-Gly + 5-Oxoproline (R11861, EC 4.3.2.7). Catalysed by glutathione-specific gamma-glutamylcyclotransferase: BRAD3257_0908.
* Glutathione disulfide <=> Glutathione. Hydrogen peroxide + 2 Glutathione <=> Glutathione disulfide + 2 H2O (R00274, EC 1.11.1.9). Catalysed by glutathione peroxidase: gpx (BRAD3257_2523), BRAD3257_4857.
* Glutathione disulfide <=> Glutathione. 2 Glutathione + ROOH <=> Glutathione disulfide + H2O + ROH (R12578, EC 1.11.1.27). Catalysed by glutaredoxin/glutathione-dependent peroxiredoxin: BRAD3257_8385.
* L-Fuculose 1-phosphate <=> Glycerone phosphate. L-Fuculose 1-phosphate <=> Glycerone phosphate + (S)-Lactaldehyde (R02262, EC 4.1.2.17). Catalysed by L-fuculose-phosphate aldolase: fucA.
* L-Fucose <=> L-Fucono-1,5-lactone. L-Fucose + NAD+ <=> L-Fucono-1,5-lactone + NADH + H+ (R08926, EC 1.1.1.122). Catalysed by D-threo-aldose 1-dehydrogenase: pld.
* L-Fucono-1,5-lactone <=> L-Fuconate. L-Fucono-1,5-lactone + H2O <=> L-Fuconate (R10689, EC 3.1.1.120). Catalysed by L-fucono-1,5-lactonase: BRAD3257_8598.
* Nitroalkane <=> Nitrite. Ethylnitronate + Oxygen + Reduced FMN <=> Acetaldehyde + Nitrite + FMN + H2O (R00025, EC 1.13.12.16). Catalysed by nitronate monooxygenase: BRAD3257_0882, BRAD3257_1710, BRAD3257_3962, BRAD3257_3963, BRAD3257_8366, BRAD3257_8374.
* Peptide <=> L-Proline. Peptide + H2O <=> L-Proline + Peptide (R00135, EC 3.4.11.5). Catalysed by proline iminopeptidase: pip (BRAD3257_2515).
* (R)-Malate <=> Pyruvate. (R)-Malate + NAD+ <=> Pyruvate + CO2 + NADH + H+ (R00215, EC 1.1.1.83). Catalysed by tartrate dehydrogenase/decarboxylase / D-malate dehydrogenase: yeaU (BRAD3257_2292), yeaU (BRAD3257_2681), yeaU (BRAD3257_5785).
* 4-Carboxy-4-hydroxy-2-oxoadipate <=> Oxaloacetate. 4-Carboxy-4-hydroxy-2-oxoadipate <=> Oxaloacetate + Pyruvate (R00350, EC 4.1.3.17). Catalysed by 4-hydroxy-4-methyl-2-oxoglutarate aldolase: proA.
* 4-Hydroxy-2-oxoglutarate <=> Glyoxylate. 4-Hydroxy-2-oxoglutarate <=> Pyruvate + Glyoxylate (R00470, EC 4.1.3.42). Catalysed by 2-dehydro-3-deoxyphosphogluconate aldolase / (4S)-4-hydroxy-2-oxoglutarate aldolase: eda.
* Formamide <=> Ammonia. Formamide + H2O <=> Formate + Ammonia (R00524, EC 3.5.1.49). Catalysed by formamidase: fmdA (BRAD3257_8759).
* ITP <=> IMP. ITP + H2O <=> IMP + Diphosphate (R00720, EC 3.6.1.66). Catalysed by XTP/dITP diphosphohydrolase: BRAD3257_0170; nucleoside triphosphate diphosphatase: mazG.
* ITP <=> IDP. ATP + IDP <=> ADP + ITP (R00722, EC 2.7.4.6). Catalysed by nucleoside-diphosphate kinase: ndk.
* Ethanol <=> Acetaldehyde. Ethanol + NAD+ <=> Acetaldehyde + NADH + H+ (R00754, EC 1.1.1.1). Catalysed by S-(hydroxymethyl)glutathione dehydrogenase / alcohol dehydrogenase: frmA, BRAD3257_8514; alcohol dehydrogenase, propanol-preferring: BRAD3257_1794, adhA, BRAD3257_4911, BRAD3257_5924.
* Dolichyl phosphate D-mannose <=> GDP-mannose + Dolichyl phosphate. GDP-mannose + Dolichyl phosphate <=> GDP + Dolichyl phosphate D-mannose (R01009, EC 2.4.1.83). Catalysed by dolichol-phosphate mannosyltransferase: BRAD3257_3472.
* D-Ribose <=> D-Ribose 5-phosphate. ATP + D-Ribose <=> ADP + D-Ribose 5-phosphate (R01051, EC 2.7.1.15). Catalysed by ribokinase: rbsK (BRAD3257_5882).
* O-Acetyl-L-homoserine <=> L-Homocysteine. O-Acetyl-L-homoserine + Hydrogen sulfide <=> L-Homocysteine + Acetate (R01287, EC 2.5.1.49). Catalysed by O-acetylhomoserine (thiol)-lyase: cysD, mdeA, BRAD3257_7048.
* Phenyllactate <=> Phenylpyruvate. Phenyllactate + NAD+ <=> Phenylpyruvate + NADH + H+ (R01370, EC 1.1.1.237). Catalysed by hydroxycarboxylate dehydrogenase B: ybiC (BRAD3257_5784).
* Phenyllactate <=> Phenylpyruvate. Phenyllactate + NADP+ <=> Phenylpyruvate + NADPH + H+ (R01371, EC 1.1.1.237). Catalysed by hydroxycarboxylate dehydrogenase B: ybiC.
* Acyl-[acyl-carrier protein] <=> trans-2,3-Dehydroacyl-[acyl-carrier protein]. Acyl-[acyl-carrier protein] + NADP+ <=> trans-2,3-Dehydroacyl-[acyl-carrier protein] + NADPH + H+ (R01404, EC 1.3.1.10). Catalysed by enoyl-[acyl-carrier protein] reductase I: fabI.
* 5-Methylcytosine <=> Thymine. 5-Methylcytosine + H2O <=> Thymine + Ammonia (R01411, EC 3.5.4.1). Catalysed by cytosine/creatinine deaminase: BRAD3257_5185; cytosine/creatinine deaminase: BRAD3257_4260.
* D-Xylose <=> D-Xylonolactone. D-Xylose + NAD+ <=> D-Xylonolactone + NADH + H+ (R01429, EC 1.1.1.175). Catalysed by D-xylose 1-dehydrogenase: BRAD3257_4200.
* D-Xylonate <=> 2-Dehydro-3-deoxy-D-xylonate. D-Xylonate <=> 2-Dehydro-3-deoxy-D-xylonate + H2O (R02429, EC 4.2.1.82). Catalysed by xylonate dehydratase: araC (BRAD3257_5133).
* D-Xylose <=> D-Xylulose (R01432, EC 5.3.1.5). Catalysed by xylose isomerase: xylA.
* Cob(I)alamin <=> Cobamide coenzyme. ATP + Cob(I)alamin <=> Triphosphate + Cobamide coenzyme (R01492, EC 2.5.1.17). Catalysed by cob(I)alamin adenosyltransferase: BRAD3257_0890; cob(I)alamin adenosyltransferase: cobO.
* Deoxycytidine <=> dCMP. dCMP + H2O <=> Deoxycytidine + Orthophosphate (R01664, EC 3.1.3.5, 3.1.3.89). Catalysed by 5'-nucleotidase: BRAD3257_6363; 5'/3'-nucleotidase: surE; 5'-nucleotidase: BRAD3257_6494.
* Butanoic acid <=> Butanoyl-CoA. Butanoyl-CoA + Acetate <=> Butanoic acid + Acetyl-CoA (R01179, EC 2.8.3.8). Catalysed by acetate CoA/acetoacetate CoA-transferase alpha subunit: atoD; acetate CoA/acetoacetate CoA-transferase beta subunit: atoA.
* Pyridoxal <=> Pyridoxamine. Pyridoxamine + H2O + Oxygen <=> Pyridoxal + Ammonia + Hydrogen peroxide (R01710, EC 1.4.3.5). Catalysed by pyridoxamine 5'-phosphate oxidase: pdxH.
* Pyridoxal <=> Pyridoxine. Pyridoxine + Oxygen <=> Pyridoxal + Hydrogen peroxide (R01711, EC 1.4.3.5). Catalysed by pyridoxamine 5'-phosphate oxidase: pdxH.
* (R)-S-Lactoylglutathione <=> (R)-Lactate. (R)-S-Lactoylglutathione + H2O <=> Glutathione + (R)-Lactate (R01736, EC 3.1.2.6). Catalysed by hydroxyacylglutathione hydrolase: BRAD3257_0554, BRAD3257_0555, ycbL (BRAD3257_8832).
* 2-Keto-D-gluconic acid <=> D-Gluconic acid. D-Gluconic acid + FAD <=> 2-Keto-D-gluconic acid + FADH2 (R01741, EC 1.1.99.3). Catalysed by gluconate 2-dehydrogenase alpha chain: BRAD3257_6235; gluconate 2-dehydrogenase gamma chain: BRAD3257_6236.
* O-Acetyl-L-homoserine <=> L-Homoserine. Acetyl-CoA + L-Homoserine <=> CoA + O-Acetyl-L-homoserine (R01776, EC 2.3.1.31). Catalysed by homoserine O-acetyltransferase/O-succinyltransferase: metX, BRAD3257_1828, BRAD3257_2580, BRAD3257_8286; homoserine O-succinyltransferase/O-acetyltransferase: BRAD3257_0536.
* Quinate <=> 3-Dehydroquinate. Quinate + NAD+ <=> 3-Dehydroquinate + NADH + H+ (R01872, EC 1.1.1.24). Catalysed by quinate/shikimate dehydrogenase (NAD+): aroE.
* O-Acetyl-L-homoserine <=> L-Homocysteine. O-Acetyl-L-homoserine + Thiosulfate + Thioredoxin + H+ <=> L-Homocysteine + Sulfite + Thioredoxin disulfide + Acetate (R02026). Catalysed by O-acetylhomoserine (thiol)-lyase: cysD, mdeA, BRAD3257_7048.
* Imidazole-4-acetaldehyde <=> Imidazole-4-acetate. Imidazole-4-acetaldehyde + NAD+ + H2O <=> Imidazole-4-acetate + NADH + H+ (R04065, EC 1.2.1.3). Catalysed by aldehyde dehydrogenase (NAD+): dhaS, ald, puuC.
* N-Methylhistamine <=> Methylimidazole acetaldehyde. N-Methylhistamine + H2O + Oxygen <=> Methylimidazole acetaldehyde + Ammonia + Hydrogen peroxide (R04674, EC 1.4.3.4). Catalysed by monoamine oxidase: BRAD3257_0299.
* Nicotinamide-beta-riboside <=> Nicotinamide D-ribonucleotide. Nicotinamide D-ribonucleotide + H2O <=> Nicotinamide-beta-riboside + Orthophosphate (R02323, EC 3.1.3.5). Catalysed by 5'-nucleotidase: BRAD3257_6363; 5'/3'-nucleotidase: surE.
* Nicotinamide D-ribonucleotide <=> NAD+. NAD+ + H2O <=> AMP + Nicotinamide D-ribonucleotide (R00103, EC 3.6.1.22, 3.6.1.9). Catalysed by NAD+ diphosphatase: BRAD3257_8556; nucleoside triphosphate diphosphatase: mazG.
* Nicotinamide D-ribonucleotide <=> NAD+. ATP + Nicotinamide D-ribonucleotide <=> Diphosphate + NAD+ (R00137, EC 2.7.7.18). Catalysed by nicotinate-nucleotide adenylyltransferase: nadD.
* Nicotinamide D-ribonucleotide <=> Nicotinate D-ribonucleotide. Nicotinamide D-ribonucleotide + H2O <=> Nicotinate D-ribonucleotide + Ammonia (R02322, EC 3.5.1.42). Catalysed by nicotinamide-nucleotide amidase: BRAD3257_4531, BRAD3257_8319.

Name of this pathway: Metabolic pathways - Bradyrhizobium vignae
KEGG pathway bvz01100
